AA1 (Toepfer-Lab/C7-maize-syncom): genome-scale metabolic model of an organism or community that the file does not name
File AA1.xml in the GitHub repository Toepfer-Lab/C7-maize-syncom.

The model has 2276 reactions, 1514 metabolites and 968 genes. Metabolites by compartment: cytosol 991, periplasm 270, extracellular space 253.
The model file names no subsystems; reactions are grouped by the subsystem or pathway that their identifiers have in BiGG, VMH, KEGG or MetaCyc, so a group may be only a fragment of its pathway.

Subsystems (reactions, genes):
- Exchange and demand reactions: 256, 0
- Transport, Inner Membrane: 207, 94
- Transport: 113, 63
- Cofactor and Prosthetic Group Biosynthesis: 112, 114
- Fatty Acid Metabolism: 106, 9
- Glycerophospholipid metabolism: 104, 24
- Transport, Outer Membrane Porin: 102, 6
- Nucleotide Salvage Pathway: 94, 78
- Alternate Carbon Metabolism: 92, 88
- PHAs Metabolism: 80, 4
- Transport, Outer Membrane: 70, 19
- Membrane Lipid Metabolism: 55, 16
- Cell Envelope Biosynthesis: 45, 34
- Inorganic Ion Transport and Metabolism: 43, 47
- Arginine and proline metabolism: 41, 34
- Transport, extracellular: 34, 20
- Oxidative Phosphorylation: 30, 53
- Amino Acid Metabolism: 27, 4
- Murein Recycling: 26, 26
- Purine and Pyrimidine Biosynthesis: 26, 27
- Valine, leucine, and isoleucine metabolism: 23, 18
- Glycolysis / Gluconeogenesis: 23, 29
- Tyrosine, Tryptophan, and Phenylalanine Metabolism: 21, 25
- Methionine Metabolism: 18, 20
- Pyruvate metabolism: 17, 17
- Histidine metabolism: 17, 15
- Transport, solvent extrusion: 17, 12
- Threonine and Lysine Metabolism: 16, 18
- Pentose phosphate pathway: 14, 11
- Alternate Carbon and Nitrogen source, Amines and Polyamines Metabolism: 13, 7
- Butanoate metabolism: 12, 11
- Citric Acid Cycle: 12, 17
- Folate Metabolism: 11, 18
- Xenobiotic tolerance: 11, 7
- Valine, leucine and isoleucine degradation: 11, 14
- Lipopolysaccharide Biosynthesis / Recycling: 11, 9
- Murein Biosynthesis: 11, 11
- Reactions with no subsystem: 10, 8
- Lysine metabolism: 10, 8
- Glycine and Serine Metabolism: 10, 11
- Cysteine Metabolism: 10, 10
- Alternate Carbon and Nitrogen source, D Amino acids Metabolism: 9, 1
- Alanine and Aspartate Metabolism: 9, 13
- Aromatic Compound degradation: 9, 3
- Aromatic Compounds Degradation, B Ketoadipate pathway: 8, 10
- Nucleotide Metabolism: 8, 4
- Metabolite Repair: 8, 2
- Fructose and mannose metabolism: 7, 5
- Phenylalanine, tyrosine and tryptophan biosynthesis: 7, 6
- Starch and sucrose metabolism: 7, 7
- Fatty acid activation: 7, 1
- Iron uptake and metabolism: 7, 10
- Cofactor and Prosthetic Group Metabolism: 7, 10
- Anaplerotic Reactions: 7, 8
- Lipid Metabolism: 6, 3
- Transport, ABC system: 6, 7
- Fatty Acid Degradation: 6, 4
- Nitrogen metabolism: 6, 7
- Glycine, serine and threonine metabolism: 6, 8
- Methylglyoxal Metabolism: 6, 13
- Secondary transporters: 6, 4
- Sulfur metabolism: 5, 3
- Heavy Metal Tolerance: 5, 4
- Tyrosine metabolism: 4, 6
- Vitamins and Cofactor Biosynthesis: 4, 2
- Selenoamino acid metabolism: 4, 2
- Redox Metabolism: 4, 5
- Alternate Carbon and Nitrogen source, Nucleotide Metabolism: 4, 1
- Propanoate metabolism: 4, 3
- Glutamate metabolism: 4, 5
- penicillin breakdown: 3, 0
- Lipids: 3, 4
- Riboflavin metabolism: 3, 5
- Nucleotides: 3, 2
- Purine metabolism: 3, 3
- Purine metabolism (De novo): 3, 3
- Tryptophan metabolism: 3, 4
- Pyrimidine metabolism: 3, 2
- Galactose metabolism: 3, 2
- Glyoxylate and dicarboxylate metabolism: 3, 4
- Terpenoid backbone biosynthesis: 3, 2
- Central Metabolism: 3, 5
- Inorganic polyphosphates metabolism: 3, 2
- Fatty acid synthesis: 3, 2
- Mannan Metabolism: 3, 1
- Alternate Carbon and Nitrogen source, Dipeptide Metabolism: 2, 1
- Energy Production and Conversion: 2, 2
- Other Amino Acid Metabolism: 2, 1
- Purine synthesis: 2, 1
- TCA cycle: 2, 3
- Stickland Reaction: 2, 1
- Glycerolipid metabolism: 2, 5
- Carbohydrate Metabolism: 2, 2
- ROS Detoxification: 2, 5
- Oxidoreduction of electron transfer metabolites: 2, 1
- Fatty acid biosynthesis: 2, 1
- Folate biosynthesis: 2, 2
- NAD Metabolism: 2, 2
- Glucan Metabolism: 2, 2
- Amino acids and related molecules: 2, 1
- Amino acid metabolism: Valine, Leucine and Isoleucine biosynthesis: 2, 1
- Channel-type facilitator: 2, 3
- Biomass and maintenance functions: 2, 2
- Gluconeogenesis: 2, 2
- Carbohydrates and related molecules: 2, 1
- Phenylalanine metabolism: 2, 2
- Vitamin B6 metabolism: 2, 2
- Xylan Metabolism: 2, 2
- Benzoate degradation: 1, 1
- Urea cycle and metabolism of amino groups: 1, 2
- Cofactor and Prosthetic Group Biosynthesis, Thiamine Metabolism: 1, 0
- Glyoxylate Metabolism: 1, 0
- Vitamins & Cofactor Biosynthesis: 1, 1
- Alternate Carbon, Butanediol Metabolism: 1, 1
- Coenzymes and prosthetic groups: 1, 1
- IMP Biosynthesis: 1, 0
- Ubiquinone Biosynthesis: 1, 1
- beta-Alanine metabolism: 1, 1
- Cofactor and Prosthetic Group Biosynthesis, Pantothenate and CoA Biosynthesis: 1, 1
- ATP-driven transport: 1, 1
- Cell Envelope Biosynthesis, Cellulose Metabolism: 1, 1
- Carbon metabolism: 1, 0
- Membrane bioenergetics: 1, 0
- Lysine biosynthesis: 1, 1
- Pyrimidine catabolism: 1, 1
- Methionine Salvage: 1, 1
- Methane metabolism: 1, 2
- Glycolysis: 1, 3
- Alternate Carbon, Ascorbate and Aldarate Metabolism: 1, 0
- Amino acid metabolism: Alanine, Aspartate and Glutamate metabolism: 1, 1
- Glutathione metabolism: 1, 3
- Citrate cycle (TCA cycle): 1, 1
- Fatty acid elongation: 1, 2
- L-alpha-aminoadipic acid (L-AAA) biosynthesis: 1, 0
- Laminarine Metabolism: 1, 2
- Alternate Carbon: 1, 1
- Cofactor and Prosthetic Group Biosynthesis, Terpenoid backbone biosynthesis: 1, 1
- Inositol Metabolism: 1, 1
- Cofactor biosynthesis: Folate biosynthesis: 1, 1
- Nicotinate and nicotinamide metabolism: 1, 1
- Other: 1, 0
- NO3 transport: 1, 0
- Lysine degradation: 1, 1
- Photorespiration/Glyoxylate Degredation: 1, 1
- Glyoxylate Biosynthesis: 1, 0
- Aromatic Compounds Degradation, Homogentisate pathway: 1, 2
- Translation: 1, 2
- Pyridoxine Metabolism: 1, 1
- Glycogen and sucrose metabolism: 1, 0
- Phosphate and sulfur: 1, 1
- Aminosugar metabolism: 1, 0
- Nucleotides and nucleic acids: 1, 1

Biomass reaction Biomass reaction: 0.000223 10-Formyltetrahydrofolate [cytosol] + 0.513689 L-Alanine [cytosol] + 0.000223 S-Adenosyl-L-methionine [cytosol] + 0.295792 L-Arginine [cytosol] + 0.241055 L-Asparagine [cytosol] + 0.241055 L-Aspartate [cytosol] + 54.1248 ATP [cytosol] + 0.005205 Calcium [cytosol] + 0.005205 Chloride [cytosol] + 0.000576 Coenzyme A [cytosol] + 0.0001 Co2+ [cytosol] + 0.133508 CTP [cytosol] + 0.000709 Copper [cytosol] + 0.09158 L-Cysteine [cytosol] + 0.026166 DATP [cytosol] + 0.027017 DCTP [cytosol] + 0.027017 DGTP [cytosol] + 0.026166 DTTP [cytosol] + 0.000223 Flavin adenine dinucleotide oxidized [cytosol] + 0.006715 Fe2+ [cytosol] + 0.007808 Iron (Fe3+) [cytosol] + 0.26316 L-Glutamine [cytosol] + 0.26316 L-Glutamate [cytosol] + 0.612638 Glycine [cytosol] + 0.215096 GTP [cytosol] + 48.6015 H2O [cytosol] + 0.094738 L-Histidine [cytosol] + 0.290529 L-Isoleucine [cytosol] + 0.195193 Potassium [cytosol] + 0.019456 KDO(2)-lipid IV(A) [periplasm] + 0.450531 L-Leucine [cytosol] + 0.343161 L-Lysine [cytosol] + 0.153686 L-Methionine [cytosol] + 0.008675 Magnesium [cytosol] + 0.000223 5,10-Methylenetetrahydrofolate [cytosol] + 0.000691 Manganese [cytosol] + 0.0001 Menaquinol 8 [cytosol] + 0.013894 Two disacharide linked murein units, pentapeptide crosslinked tetrapeptide (A2pm->D-ala) (middle of chain) [periplasm] + 0.001831 Nicotinamide adenine dinucleotide [cytosol] + 0.000447 Nicotinamide adenine dinucleotide phosphate [cytosol] + 0.017868 Phosphatidylethanolamine (dihexadecanoyl, n-C16:0) [cytosol] + 0.045946 Phosphatidylethanolamine (dihexadecanoyl, n-C16:0) [periplasm] + 0.054154 Phosphatidylethanolamine (dihexadec-9enoyl, n-C16:1) [cytosol] + 0.02106 Phosphatidylethanolamine (dihexadec-9enoyl, n-C16:1) [periplasm] + 0.185265 L-Phenylalanine [cytosol] + 0.000223 Protoheme [cytosol] + 0.221055 L-Proline [cytosol] + 0.000223 Pyridoxal 5'-phosphate [cytosol] + 0.000223 Riboflavin C17H20N4O6 [cytosol] + 0.215792 L-Serine [cytosol] + 0.000223 Siroheme [cytosol] + 0.004338 Sulfate [cytosol] + 0.000223 5,6,7,8-Tetrahydrofolate [cytosol] + 0.000223 Thiamine diphosphate [cytosol] + 0.253687 L-Threonine [cytosol] + 0.056843 L-Tryptophan [cytosol] + 0.137896 L-Tyrosine [cytosol] + 0.144104 UTP [cytosol] + 0.423162 L-Valine [cytosol] + 0.000341 Zinc [cytosol] => 53.95 ADP [cytosol] + 53.95 H+ [cytosol] + 53.9457 Phosphate [cytosol] + 0.773903 Diphosphate [cytosol]